One subsystem of filtered-Reactions.tbl (DriesClose/Validation-PaRMMoSaHN), a genome-scale metabolic model of an organism or community that the file does not name: 5 reactions and 1 gene.

- S-Adenosyl-L-methionine + Phospholipid olefinic fatty acid => H+ + S-Adenosyl-homocysteine + Phospholipid cyclopropane fatty acid in the cytosol. S-Adenosyl-L-methionine:unsaturated-phospholipid methyltransferase (cyclizing) (EC 2.1.1.79), encoded by NOEMGP_10970.
- 2 S-Adenosyl-L-methionine + phosphatidylethanolamine dihexadec-9enoyl => 3 H+ + 2 S-Adenosyl-homocysteine + cyclopropane phosphatidylethanolamine dihexadec-9,10-cyclo-anoyl in the cytosol. cyclopropane fatty acid synthase (Phosphatidylethanolamine, n-C16:0) (EC 2.1.1.79), encoded by NOEMGP_10970.
- 2 S-Adenosyl-L-methionine + Phosphatidylglycerol dihexadec-9-enoyl => 2 H+ + 2 S-Adenosyl-homocysteine + cyclopropane phosphatidylglycerol dihexadec-9,10-cyclo-anoyl in the cytosol. cyclopropane fatty acid synthase (Phosphatidylglycerol, n-C16:0) (EC 2.1.1.79), encoded by NOEMGP_10970.
- 2 S-Adenosyl-L-methionine + phosphatidylethanolamine dioctadec-11-enoyl => 3 H+ + 2 S-Adenosyl-homocysteine + cyclopropane phosphatidylethanolamine dioctadec-11,12-cyclo-anoyl in the cytosol. cyclopropane fatty acid synthase (Phosphatidylethanolamine, n-C18:0) (EC 2.1.1.79), encoded by NOEMGP_10970.
- 2 S-Adenosyl-L-methionine + Phosphatidylglycerol dioctadec-11-enoyl => 2 H+ + 2 S-Adenosyl-homocysteine + cyclopropane phosphatidylglycerol dioctadec-11,12-cyclo-anoyl in the cytosol. cyclopropane fatty acid synthase (Phosphatidylglycerol, n-C18:0) (EC 2.1.1.79), encoded by NOEMGP_10970.

Subsystem: sterculate biosynthesis